AGORA2 Blautia torques ERR1022304: Lysine metabolism
Organism: Blautia torques ERR1022304
7 reactions and 4 genes.

- LL-2,6-Diaminoheptanedioate + 2-Oxoglutarate ⇌ L-glutamate + H2O + H+ + 2,3,4,5-Tetrahydrodipicolinate in the cytosol. L,L-diaminopimelate aminotransferase (EC 2.6.1.83), encoded by ERR1022304.contigs.RAST.CDS.1689.
- LL-2,6-Diaminoheptanedioate ⇌ meso-2,6-Diaminoheptanedioate in the cytosol. diaminopimelate epimerase (EC 5.1.1.7), encoded by ERR1022304.contigs.RAST.CDS.1092.
- meso-2,6-Diaminoheptanedioate + H+ → CO2 + L-lysine in the cytosol. diaminopimelate decarboxylase (EC 4.1.1.20), encoded by ERR1022304.contigs.RAST.CDS.835.
- H+ + L-lysine → 1,5-Diaminopentane + CO2 in the cytosol. lysine decarboxylase (EC 4.1.1.18), encoded by ERR1022304.contigs.RAST.CDS.608.
- L-Aspartate 4-semialdehyde + Pyruvate → 2,3-Dihydrodipicolinate + 2 H2O + H+ in the cytosol. dihydrodipicolinate synthase (EC 4.3.3.7), no gene assigned.
- 2,3-Dihydrodipicolinate + H+ + NADPH → NADP+ + 2,3,4,5-Tetrahydrodipicolinate in the cytosol. dihydrodipicolinate reductase (NADPH) (EC 1.3.1.26), no gene assigned.
- L-2-Amino-6-oxopimelate → H2O + H+ + 2,3,4,5-Tetrahydrodipicolinate in the cytosol. L-2-Amino-6-oxopimelate conversion to 2,3,4,5-Tetrahydrodipicolinate (spontaneous), no gene assigned.

Genes: ERR1022304.contigs.RAST.CDS.1689, ERR1022304.contigs.RAST.CDS.835, ERR1022304.contigs.RAST.CDS.1092, ERR1022304.contigs.RAST.CDS.608